Transport, Inner Membrane in an organism or community that the file does not name
Subsystem of P_distasonis (behzadk/ParaGEM), a genome-scale metabolic model of an organism or community that the file does not name. It holds 93 reactions and 31 genes.
The model file names no subsystems; reactions are grouped by the subsystem or pathway that their identifiers have in BiGG, VMH, KEGG or MetaCyc, so a group may be only a fragment of its pathway.

reaction | equation | compartment | EC | gene rule | PMID
1,4-alpha-D-glucan transport via ABC system (periplasm) | ATP [cytosol] + H2O [cytosol] + 1,4-alpha-D-glucan [periplasm] -> 1,4-alpha-D-glucan [cytosol] + ADP [cytosol] + H+ [cytosol] + Phosphate [cytosol] | several | - | - | -
2-Acyl-sn-glycero-3-phosphatidate (n-C14:1) transporter via facilitated diffusion (periplasm) | 2-tetradec-7-enoyl-sn-glycerol 3-phosphate [periplasm] -> 2-tetradec-7-enoyl-sn-glycerol 3-phosphate [cytosol] | several | - | - | -
2-Acyl-sn-glycero-3-phosphoethanolamine (n-C12:0) transporter via facilitated diffusion (periplasm) | 2-Acyl-sn-glycero-3-phosphoethanolamine (n-C12:0) [periplasm] -> 2-Acyl-sn-glycero-3-phosphoethanolamine (n-C12:0) [cytosol] | several | - | - | -
2-Acyl-sn-glycero-3-phosphoethanolamine (n-C14:0) transporter via facilitated diffusion (periplasm) | 2-Acyl-sn-glycero-3-phosphoethanolamine (n-C14:0) [periplasm] -> 2-Acyl-sn-glycero-3-phosphoethanolamine (n-C14:0) [cytosol] | several | - | - | -
2-Acyl-sn-glycero-3-phosphoethanolamine (n-C14:1) transporter via facilitated diffusion (periplasm) | 2-Acyl-sn-glycero-3-phosphoethanolamine (n-C14:1) [periplasm] -> 2-Acyl-sn-glycero-3-phosphoethanolamine (n-C14:1) [cytosol] | several | - | - | -
2-Acyl-sn-glycero-3-phosphoethanolamine (n-C16:0) transporter via facilitated diffusion (periplasm) | 2-Acyl-sn-glycero-3-phosphoethanolamine (n-C16:0) [periplasm] -> 2-Acyl-sn-glycero-3-phosphoethanolamine (n-C16:0) [cytosol] | several | - | - | -
2-Acyl-sn-glycero-3-phosphoethanolamine (n-C16:1) transporter via facilitated diffusion (periplasm) | 2-Acyl-sn-glycero-3-phosphoethanolamine (n-C16:1) [periplasm] -> 2-Acyl-sn-glycero-3-phosphoethanolamine (n-C16:1) [cytosol] | several | - | - | -
2-Acyl-sn-glycero-3-phosphoethanolamine (n-C18:0) transporter via facilitated diffusion (periplasm) | 2-Acyl-sn-glycero-3-phosphoethanolamine (n-C18:0) [periplasm] -> 2-Acyl-sn-glycero-3-phosphoethanolamine (n-C18:0) [cytosol] | several | - | - | -
2-Acyl-sn-glycero-3-phosphoethanolamine (n-C18:1) transporter via facilitated diffusion (periplasm) | 2-Acyl-sn-glycero-3-phosphoethanolamine (n-C18:1) [periplasm] -> 2-Acyl-sn-glycero-3-phosphoethanolamine (n-C18:1) [cytosol] | several | - | - | -
2-Acyl-sn-glycero-3-phosphoglycerol (n-C12:0) transporter via facilitated diffusion (periplasm) | 2-Acyl-sn-glycero-3-phosphoglycerol (n-C12:0) [periplasm] -> 2-Acyl-sn-glycero-3-phosphoglycerol (n-C12:0) [cytosol] | several | - | - | -
2-Acyl-sn-glycero-3-phosphoglycerol (n-C14:0) transporter via facilitated diffusion (periplasm) | 2-Acyl-sn-glycero-3-phosphoglycerol (n-C14:0) [periplasm] -> 2-Acyl-sn-glycero-3-phosphoglycerol (n-C14:0) [cytosol] | several | - | - | -
2-Acyl-sn-glycero-3-phosphoglycerol (n-C14:1) transporter via facilitated diffusion (periplasm) | 2-Acyl-sn-glycero-3-phosphoglycerol (n-C14:1) [periplasm] -> 2-Acyl-sn-glycero-3-phosphoglycerol (n-C14:1) [cytosol] | several | - | - | -
2-Acyl-sn-glycero-3-phosphoglycerol (n-C16:0) transporter via facilitated diffusion (periplasm) | 2-Acyl-sn-glycero-3-phosphoglycerol (n-C16:0) [periplasm] -> 2-Acyl-sn-glycero-3-phosphoglycerol (n-C16:0) [cytosol] | several | - | - | -
2-Acyl-sn-glycero-3-phosphoglycerol (n-C16:1) transporter via facilitated diffusion (periplasm) | 2-Acyl-sn-glycero-3-phosphoglycerol (n-C16:1) [periplasm] -> 2-Acyl-sn-glycero-3-phosphoglycerol (n-C16:1) [cytosol] | several | - | - | -
2-Acyl-sn-glycero-3-phosphoglycerol (n-C18:0) transporter via facilitated diffusion (periplasm) | 2-Acyl-sn-glycero-3-phosphoglycerol (n-C18:0) [periplasm] -> 2-Acyl-sn-glycero-3-phosphoglycerol (n-C18:0) [cytosol] | several | - | - | -
2-Acyl-sn-glycero-3-phosphoglycerol (n-C18:1) transporter via facilitated diffusion (periplasm) | 2-Acyl-sn-glycero-3-phosphoglycerol (n-C18:1) [periplasm] -> 2-Acyl-sn-glycero-3-phosphoglycerol (n-C18:1) [cytosol] | several | - | - | -
4 hydroxyphenylacetate transport in via proton symport periplasm | H+ [periplasm] + 4-Hydroxyphenylacetate [periplasm] -> H+ [cytosol] + 4-Hydroxyphenylacetate [cytosol] | several | - | ABR44651_1 | -
5-Dehydro-D-gluconate transport via proton symport, reversible (periplasm) | 5-Dehydro-D-gluconate [periplasm] + H+ [periplasm] <-> 5-Dehydro-D-gluconate [cytosol] + H+ [cytosol] | several | - | ABR43091_1 | -
Acetate reversible transport via proton symport (periplasm) | Acetate [periplasm] + H+ [periplasm] <-> Acetate [cytosol] + H+ [cytosol] | several | - | - | -
Adenine transport via proton symport (reversible) (periplasm) | Adenine [periplasm] + H+ [periplasm] <-> Adenine [cytosol] + H+ [cytosol] | several | - | ABR43258_1 | -
L-asparate transport via proton symport (3 H) (periplasm) | L-Aspartate [periplasm] + 3 H+ [periplasm] -> L-Aspartate [cytosol] + 3 H+ [cytosol] | several | - | ABR43712_1 | -
Cadmium (Cd+2) transport out via proton antiport (periplasm) | Cadmium [cytosol] + H+ [periplasm] + Potassium [periplasm] -> H+ [cytosol] + Potassium [cytosol] + Cadmium [periplasm] | several | - | (ABR42009_1 and ABR42572_1 and ABR42817_1 and ABR42892_1) or (ABR42892_1 and ABR43529_1 and ABR43530_1 and ABR43531_1) | -
CO2 transporter via diffusion (periplasm) | CO2 [periplasm] <-> CO2 [cytosol] | several | - | none (spontaneous) | -
Cobalt transport out via proton antiporter (periplasm) | Co2+ [cytosol] + H+ [periplasm] + Potassium [periplasm] -> H+ [cytosol] + Potassium [cytosol] + Co2+ [periplasm] | several | - | (ABR42009_1 and ABR42572_1 and ABR42817_1 and ABR42892_1) or (ABR42892_1 and ABR43529_1 and ABR43530_1 and ABR43531_1) | -
Cytidine transport in via proton symport (periplasm) | Cytidine [periplasm] + H+ [periplasm] <-> Cytidine [cytosol] + H+ [cytosol] | several | - | - | -
D-alanine transport in via proton symport (periplasm) | D-Alanine [periplasm] + H+ [periplasm] -> D-Alanine [cytosol] + H+ [cytosol] | several | - | - | -
D-arabinose transport via proton antiport (periplasm) | H+ [periplasm] + D Arabinose [cytosol] -> H+ [cytosol] + D Arabinose [periplasm] | several | - | ABR43312_1 or ABR44681_1 | -
Ethanol reversible transport via diffusion (periplasm) | Ethanol [periplasm] <-> Ethanol [cytosol] | several | - | none (spontaneous) | -
Iron (III) transport via ABC system (GTP) (periplasm) | GTP [cytosol] + H2O [cytosol] + Fe3+ [periplasm] -> Fe3+ [cytosol] + GDP [cytosol] + H+ [cytosol] + Phosphate [cytosol] | several | - | ABR44695_1 | -
Enterochelin transport (secretion) | Enterochelin [cytosol] + H+ [periplasm] -> H+ [cytosol] + Enterochelin [periplasm] | several | - | - | -
L-fucose transport via proton symport (periplasm) | L-Fucose [periplasm] + H+ [periplasm] <-> L-Fucose [cytosol] + H+ [cytosol] | several | - | ABR41899_1 | -
Fumarate transport via proton symport (3 H) (periplasm) | Fumarate [periplasm] + 3 H+ [periplasm] -> Fumarate [cytosol] + 3 H+ [cytosol] | several | - | ABR43712_1 | -
Succinate:fumarate antiporter (periplasm) | Succinate [cytosol] + Fumarate [periplasm] <-> Fumarate [cytosol] + Succinate [periplasm] | several | - | ABR43712_1 | -
Succintate transport via proton symport (3 H) (periplasm) | 3 H+ [periplasm] + Succinate [periplasm] -> 3 H+ [cytosol] + Succinate [cytosol] | several | - | ABR43712_1 | -
Sn-glycerol-3-phosphoglycerol transport via ABC system (periplasm) | ATP [cytosol] + H2O [cytosol] + Glycerophosphoglycerol [periplasm] -> ADP [cytosol] + Glycerophosphoglycerol [cytosol] + H+ [cytosol] + Phosphate [cytosol] | several | - | - | -
D-galactose transport in via proton symport (periplasm) | D-Galactose [periplasm] + H+ [periplasm] -> D-Galactose [cytosol] + H+ [cytosol] | several | - | ABR44999_1 | -
D-gluconate transport via proton symport, reversible (periplasm) | D-Gluconate [periplasm] + H+ [periplasm] <-> D-Gluconate [cytosol] + H+ [cytosol] | several | - | ABR43091_1 | -
D-glucose transport in via proton symport (periplasm) | D-Glucose [periplasm] + H+ [periplasm] -> D-Glucose [cytosol] + H+ [cytosol] | several | - | ABR44999_1 | -
4-aminobutyrate/glutamate antiport (periplasm) | 4-Aminobutanoate [cytosol] + L-Glutamate [periplasm] <-> L-Glutamate [cytosol] + 4-Aminobutanoate [periplasm] | several | - | ABR42691_1 | -
L-glutamate transport via proton symport, reversible (periplasm) | L-Glutamate [periplasm] + H+ [periplasm] <-> L-Glutamate [cytosol] + H+ [cytosol] | several | - | - | -
Glycerol-3-phosphate : phosphate antiporter (periplasm) | Phosphate [cytosol] + Glycerol 3-phosphate [periplasm] -> Glycerol 3-phosphate [cytosol] + Phosphate [periplasm] | several | - | - | -
Guanine transport in via proton symport (periplasm) | Guanine [periplasm] + H+ [periplasm] -> Guanine [cytosol] + H+ [cytosol] | several | - | ABR43258_1 | -
H2O transport via diffusion (periplasm) | H2O [periplasm] <-> H2O [cytosol] | several | - | none (spontaneous) | -
Hydrogen transport diffusion (periplasm) | H2 [periplasm] <-> H2 [cytosol] | several | - | none (spontaneous) | -
Hexanoate transport via proton symport, reversible (periplasm) | H+ [periplasm] + Hexanoate (n-C6:0) [periplasm] <-> H+ [cytosol] + Hexanoate (n-C6:0) [cytosol] | several | - | - | -
L-idonate transport via proton symport, reversible (periplasm) | H+ [periplasm] + L-Idonate [periplasm] <-> H+ [cytosol] + L-Idonate [cytosol] | several | 3.6.3 | ABR43091_1 | -
Indole transport via proton symport, irreversible (periplasm) | H+ [cytosol] + Indole [cytosol] -> H+ [periplasm] + Indole [periplasm] | several | - | ABR42158_1 or ABR42454_1 or ABR43249_1 or (ABR43248_1 and ABR43249_1) or (ABR42455_1 and ABR43248_1 and ABR43249_1) | -
KDO(2)-lipid IV A transport via ABC system (periplasm) | ATP [cytosol] + H2O [cytosol] + KDO(2)-lipid IV(A) [cytosol] -> ADP [cytosol] + H+ [cytosol] + Phosphate [cytosol] + KDO(2)-lipid IV(A) [periplasm] | several | - | ABR44149_1 or ABR45359_1 | -
L-alanyl-L-glutamate transport in via proton symport (periplasm) | L-alanine-L-glutamate [periplasm] + H+ [periplasm] -> L-alanine-L-glutamate [cytosol] + H+ [cytosol] | several | - | ABR42242_1 or ABR43646_1 | -
Lactose transport via proton aniport (periplasm) | Lactose [cytosol] + H+ [periplasm] -> H+ [cytosol] + Lactose [periplasm] | several | - | ABR44681_1 | -
Malate transport via proton symport (3 H) (periplasm) | 3 H+ [periplasm] + L-Malate [periplasm] -> 3 H+ [cytosol] + L-Malate [cytosol] | several | - | ABR43712_1 | -
Methanol reversible transport via diffusion (periplasm) | Methanol [periplasm] <-> Methanol [cytosol] | several | - | none (spontaneous) | -
L-methionine S-oxide transport via ABC system (periplasm) | ATP [cytosol] + H2O [cytosol] + L-Methionine Sulfoxide [periplasm] -> ADP [cytosol] + H+ [cytosol] + L-Methionine Sulfoxide [cytosol] + Phosphate [cytosol] | several | - | - | -
L-methionine R-oxide transport via ABC system (periplasm) | ATP [cytosol] + H2O [cytosol] + L-methionine-R-sulfoxide [periplasm] -> ADP [cytosol] + H+ [cytosol] + L-methionine-R-sulfoxide [cytosol] + Phosphate [cytosol] | several | - | - | -
Nickel transport out via antiport (periplasm) | Nickel [cytosol] + H+ [periplasm] + Potassium [periplasm] -> H+ [cytosol] + Potassium [cytosol] + Nickel [periplasm] | several | - | (ABR42009_1 and ABR42572_1 and ABR42817_1 and ABR42892_1) or (ABR42892_1 and ABR43529_1 and ABR43530_1 and ABR43531_1) | -
Oxalate:Formate antiporter (periplasm) | Formate [cytosol] + Oxalate [periplasm] <-> Oxalate [cytosol] + Formate [periplasm] | several | - | - | -
Phosphatidate transport via ABC system (n-C12:0, periplasm) | ATP [cytosol] + H2O [cytosol] + 1,2-didodecanoyl-sn-glycerol 3-phosphate [cytosol] -> ADP [cytosol] + H+ [cytosol] + Phosphate [cytosol] + 1,2-didodecanoyl-sn-glycerol 3-phosphate [periplasm] | several | - | ABR44149_1 or ABR45359_1 | -
Phosphatidate transport via ABC system (n-C14:0, periplasm) | ATP [cytosol] + H2O [cytosol] + 1,2-ditetradecanoyl-sn-glycerol 3-phosphate [cytosol] -> ADP [cytosol] + H+ [cytosol] + Phosphate [cytosol] + 1,2-ditetradecanoyl-sn-glycerol 3-phosphate [periplasm] | several | - | ABR44149_1 or ABR45359_1 | -
Phosphatidate transport via ABC system (n-C14:1, periplasm) | ATP [cytosol] + H2O [cytosol] + 1,2-ditetradec-7-enoyl-sn-glycerol 3-phosphate [cytosol] -> ADP [cytosol] + H+ [cytosol] + Phosphate [cytosol] + 1,2-ditetradec-7-enoyl-sn-glycerol 3-phosphate [periplasm] | several | - | ABR44149_1 or ABR45359_1 | -
Phosphatidate transport via ABC system (n-C16:0, periplasm) | ATP [cytosol] + H2O [cytosol] + 1,2-dihexadecanoyl-sn-glycerol 3-phosphate [cytosol] -> ADP [cytosol] + H+ [cytosol] + Phosphate [cytosol] + 1,2-dihexadecanoyl-sn-glycerol 3-phosphate [periplasm] | several | - | ABR44149_1 or ABR45359_1 | -
Phosphatidate transport via ABC system (n-C16:1, periplasm) | ATP [cytosol] + H2O [cytosol] + 1,2-dihexadec-9-enoyl-sn-glycerol 3-phosphate [cytosol] -> ADP [cytosol] + H+ [cytosol] + Phosphate [cytosol] + 1,2-dihexadec-9-enoyl-sn-glycerol 3-phosphate [periplasm] | several | - | ABR44149_1 or ABR45359_1 | -
Phosphatidate transport via ABC system (n-C18:0, periplasm) | ATP [cytosol] + H2O [cytosol] + 1,2-dioctadecanoyl-sn-glycerol 3-phosphate [cytosol] -> ADP [cytosol] + H+ [cytosol] + Phosphate [cytosol] + 1,2-dioctadecanoyl-sn-glycerol 3-phosphate [periplasm] | several | - | ABR44149_1 or ABR45359_1 | -
Phosphatidate transport via ABC system (n-C18:1, periplasm) | ATP [cytosol] + H2O [cytosol] + 1,2-dioctadec-11-enoyl-sn-glycerol 3-phosphate [cytosol] -> ADP [cytosol] + H+ [cytosol] + Phosphate [cytosol] + 1,2-dioctadec-11-enoyl-sn-glycerol 3-phosphate [periplasm] | several | - | ABR44149_1 or ABR45359_1 | -
Phenylacetic acid transport via sodium symport MSF | Sodium [periplasm] + Phenylacetic acid [periplasm] <-> Sodium [cytosol] + Phenylacetic acid [cytosol] | several | - | - | -
Phosphatidylethanolamine transport via ABC system (n-C12:0, periplasm) | ATP [cytosol] + H2O [cytosol] + Phosphatidylethanolamine (didodecanoyl, n-C12:0) [cytosol] -> ADP [cytosol] + H+ [cytosol] + Phosphate [cytosol] + Phosphatidylethanolamine (didodecanoyl, n-C12:0) [periplasm] | several | - | ABR44149_1 or ABR44643_1 or ABR45359_1 | -
Phosphatidylethanolamine transport via ABC system (n-C14:0, periplasm) | ATP [cytosol] + H2O [cytosol] + Phosphatidylethanolamine (ditetradecanoyl, n-C14:0) [cytosol] -> ADP [cytosol] + H+ [cytosol] + Phosphate [cytosol] + Phosphatidylethanolamine (ditetradecanoyl, n-C14:0) [periplasm] | several | - | ABR44149_1 or ABR45359_1 | -
Phosphatidylethanolamine transport via ABC system (n-C14:1, periplasm) | ATP [cytosol] + H2O [cytosol] + Phosphatidylethanolamine (ditetradec-7-enoyl, n-C14:1) [cytosol] -> ADP [cytosol] + H+ [cytosol] + Phosphate [cytosol] + Phosphatidylethanolamine (ditetradec-7-enoyl, n-C14:1) [periplasm] | several | - | ABR44149_1 or ABR45359_1 | -
Phosphatidylethanolamine transport via ABC system (n-C16:0, periplasm) | ATP [cytosol] + H2O [cytosol] + Phosphatidylethanolamine (dihexadecanoyl, n-C16:0) [cytosol] -> ADP [cytosol] + H+ [cytosol] + Phosphate [cytosol] + Phosphatidylethanolamine (dihexadecanoyl, n-C16:0) [periplasm] | several | - | ABR44149_1 or ABR44643_1 or ABR45359_1 | -
Phosphatidylethanolamine transport via ABC system (n-C16:1, periplasm) | ATP [cytosol] + H2O [cytosol] + Phosphatidylethanolamine (dihexadec-9enoyl, n-C16:1) [cytosol] -> ADP [cytosol] + H+ [cytosol] + Phosphate [cytosol] + Phosphatidylethanolamine (dihexadec-9enoyl, n-C16:1) [periplasm] | several | - | ABR44149_1 or ABR44643_1 or ABR45359_1 | -
Phosphatidylethanolamine transport via ABC system (n-C18:0, periplasm) | ATP [cytosol] + H2O [cytosol] + Phosphatidylethanolamine (dioctadecanoyl, n-C18:0) [cytosol] -> ADP [cytosol] + H+ [cytosol] + Phosphate [cytosol] + Phosphatidylethanolamine (dioctadecanoyl, n-C18:0) [periplasm] | several | - | ABR44149_1 or ABR44643_1 or ABR45359_1 | -
Phosphatidylethanolamine transport via ABC system (n-C18:1, periplasm) | ATP [cytosol] + H2O [cytosol] + Phosphatidylethanolamine (dioctadec-11-enoyl, n-C18:1) [cytosol] -> ADP [cytosol] + H+ [cytosol] + Phosphate [cytosol] + Phosphatidylethanolamine (dioctadec-11-enoyl, n-C18:1) [periplasm] | several | - | ABR44149_1 or ABR44643_1 or ABR45359_1 | -
Phosphatidylglycerol transport via ABC system (n-C12:0, periplasm) | ATP [cytosol] + H2O [cytosol] + Phosphatidylglycerol (didodecanoyl, n-C12:0) [cytosol] -> ADP [cytosol] + H+ [cytosol] + Phosphate [cytosol] + Phosphatidylglycerol (didodecanoyl, n-C12:0) [periplasm] | several | - | ABR44149_1 or ABR45359_1 | -
Phosphatidylglycerol transport via ABC system (n-C14:0, periplasm) | ATP [cytosol] + H2O [cytosol] + Phosphatidylglycerol (ditetradecanoyl, n-C14:0) [cytosol] -> ADP [cytosol] + H+ [cytosol] + Phosphate [cytosol] + Phosphatidylglycerol (ditetradecanoyl, n-C14:0) [periplasm] | several | - | ABR44149_1 or ABR45359_1 | -
Phosphatidylglycerol transport via ABC system (n-C14:1, periplasm) | ATP [cytosol] + H2O [cytosol] + Phosphatidylglycerol (ditetradec-7-enoyl, n-C14:1) [cytosol] -> ADP [cytosol] + H+ [cytosol] + Phosphate [cytosol] + Phosphatidylglycerol (ditetradec-7-enoyl, n-C14:1) [periplasm] | several | - | ABR44149_1 or ABR45359_1 | -
Phosphatidylglycerol transport via ABC system (n-C16:0, periplasm) | ATP [cytosol] + H2O [cytosol] + Phosphatidylglycerol (dihexadecanoyl, n-C16:0) [cytosol] -> ADP [cytosol] + H+ [cytosol] + Phosphate [cytosol] + Phosphatidylglycerol (dihexadecanoyl, n-C16:0) [periplasm] | several | - | ABR44149_1 or ABR45359_1 | -
Phosphatidylglycerol transport via ABC system (n-C16:1, periplasm) | ATP [cytosol] + H2O [cytosol] + Phosphatidylglycerol (dihexadec-9-enoyl, n-C16:1) [cytosol] -> ADP [cytosol] + H+ [cytosol] + Phosphate [cytosol] + Phosphatidylglycerol (dihexadec-9-enoyl, n-C16:1) [periplasm] | several | - | ABR44149_1 or ABR45359_1 | -
Phosphatidylglycerol transport via ABC system (n-C18:0, periplasm) | ATP [cytosol] + H2O [cytosol] + Phosphatidylglycerol (dioctadecanoyl, n-C18:0) [cytosol] -> ADP [cytosol] + H+ [cytosol] + Phosphate [cytosol] + Phosphatidylglycerol (dioctadecanoyl, n-C18:0) [periplasm] | several | - | ABR44149_1 or ABR45359_1 | -
Phosphatidylglycerol transport via ABC system (n-C18:1, periplasm) | ATP [cytosol] + H2O [cytosol] + Phosphatidylglycerol (dioctadec-11-enoyl, n-C18:1) [cytosol] -> ADP [cytosol] + H+ [cytosol] + Phosphate [cytosol] + Phosphatidylglycerol (dioctadec-11-enoyl, n-C18:1) [periplasm] | several | - | ABR44149_1 or ABR45359_1 | -
Inorganic diphosphatase (one proton translocation) (periplasm) | H2O [cytosol] + Diphosphate [cytosol] -> 2 Phosphate [cytosol] + H+ [periplasm] | several | 3.6.1.1 | ABR45459_1 | -
Na+/Propionate symporter (periplasm) | Sodium [periplasm] + Propionate (n-C3:0) [periplasm] -> Sodium [cytosol] + Propionate (n-C3:0) [cytosol] | several | - | - | -
L-Prolinylglycine (Pro-Gly) transport via ABC system (periplasm) | ATP [cytosol] + H2O [cytosol] + L-Prolinylglycine [periplasm] -> ADP [cytosol] + H+ [cytosol] + Phosphate [cytosol] + L-Prolinylglycine [cytosol] | several | - | - | -
D-ribose transport via ABC system (periplasm) | ATP [cytosol] + H2O [cytosol] + D-Ribose [periplasm] -> ADP [cytosol] + H+ [cytosol] + Phosphate [cytosol] + D-Ribose [cytosol] | several | 3.6.3.17 | ABR44988_1 | -
D-tartrate transport via proton symport (3 H) (periplasm) | 3 H+ [periplasm] + D-tartrate [periplasm] -> 3 H+ [cytosol] + D-tartrate [cytosol] | several | - | ABR43712_1 | -
Thymine transport out via proton antiport (periplasm) | Thymine [cytosol] + H+ [periplasm] -> H+ [cytosol] + Thymine [periplasm] | several | - | - | -
UHBZ1t LPAREN pp RPAREN | H+ [periplasm] + 4-Hydroxybenzoate [periplasm] <-> 4-Hydroxybenzoate [cytosol] + H+ [cytosol] | several | - | ABR43291_1 | -
Xanthine transport in via proton symport (periplasm) | H+ [periplasm] + Xanthine [periplasm] -> H+ [cytosol] + Xanthine [cytosol] | several | - | ABR43258_1 | -
Xanthine reversible transport (periplasm) | Xanthine [periplasm] <-> Xanthine [cytosol] | several | - | - | -
D-xylose transport in via proton symport (periplasm) | H+ [periplasm] + D-Xylose [periplasm] -> H+ [cytosol] + D-Xylose [cytosol] | several | - | ABR42554_1 | -
Zinc transport out via antiport (periplasm) | Zinc [cytosol] + H+ [periplasm] + Potassium [periplasm] -> H+ [cytosol] + Potassium [cytosol] + Zinc [periplasm] | several | - | (ABR42009_1 and ABR42572_1 and ABR42817_1 and ABR42892_1) or (ABR42892_1 and ABR43529_1 and ABR43530_1 and ABR43531_1) | -
L-arabinose transport via proton symport (periplasm) | L-Arabinose [periplasm] + H+ [periplasm] <-> L-Arabinose [cytosol] + H+ [cytosol] | several | - | - | -
L-arabinose transport via proton antiport (periplasm) | L-Arabinose [cytosol] + H+ [periplasm] -> H+ [cytosol] + L-Arabinose [periplasm] | several | - | ABR44681_1 | -
Iron (II) transport via ABC system (GTP) (periplasm) | GTP [cytosol] + H2O [cytosol] + Fe2+ [periplasm] -> Fe2+ [cytosol] + GDP [cytosol] + H+ [cytosol] + Phosphate [cytosol] | several | - | ABR44695_1 | -
Iron(II) transport out via antiport (periplasm) | Fe2+ [cytosol] + H+ [periplasm] + Potassium [periplasm] -> H+ [cytosol] + Potassium [cytosol] + Fe2+ [periplasm] | several | - | (ABR42009_1 and ABR42572_1 and ABR42817_1 and ABR42892_1) or (ABR42892_1 and ABR43529_1 and ABR43530_1 and ABR43531_1) | -